A KEGG organism pathway
Organism: Beijerinckiaceae bacterium MG08 (Prokaryotes > Bacteria > Alphaproteobacteria > unclassified Beijerinckiaceae)
Projected from a reference pathway through KEGG orthologs, so not all of it need apply to this organism.
Only part of this genome's gene assignments is listed here.

[Reactions]
* 2,5-Dichloro-carboxymethylenebut-2-en-4-olide => 2,5-Dichloro-4-oxohex-2-enedioate. 2,5-Dichloro-carboxymethylenebut-2-en-4-olide + H2O <=> 2,5-Dichloro-4-oxohex-2-enedioate (R06835, EC 3.1.1.45). Catalysed by carboxymethylenebutenolidase: CU048_02445.
* cis-2-Chloro-4-carboxymethylenebut-2-en-1,4-olide => 2-Chloromaleylacetate. cis-2-Chloro-4-carboxymethylenebut-2-en-1,4-olide + H2O <=> 2-Chloromaleylacetate (R05511, EC 3.1.1.45). Catalysed by carboxymethylenebutenolidase: CU048_02445.
* trans-4-Carboxymethylenebut-2-en-4-olide => 2-Maleylacetate. trans-4-Carboxymethylenebut-2-en-4-olide + H2O <=> 2-Maleylacetate (R06838, EC 3.1.1.45). Catalysed by carboxymethylenebutenolidase: CU048_02445.
* cis-4-Carboxymethylenebut-2-en-4-olide => 2-Maleylacetate. cis-4-Carboxymethylenebut-2-en-4-olide + H2O <=> 2-Maleylacetate (R03893, EC 3.1.1.45). Catalysed by carboxymethylenebutenolidase: CU048_02445.
* Protoanemonin => cis-Acetylacrylate. Protoanemonin + H2O <=> cis-Acetylacrylate (R05510, EC 3.1.1.45). Catalysed by carboxymethylenebutenolidase: CU048_02445.
* 2,3,5-Trichlorodienelactone => 2,3,5-Trichloromaleylacetate. 2,3,5-Trichlorodienelactone + H2O <=> 2,3,5-Trichloromaleylacetate (R09136, EC 3.1.1.45). Catalysed by carboxymethylenebutenolidase: CU048_02445.

Name of this pathway: Chlorocyclohexane and chlorobenzene degradation - Beijerinckiaceae bacterium MG08
KEGG pathway bbai00361
Class: Metabolism > Xenobiotics biodegradation and metabolism
